ecKmarx_batch (ecModels, model): Naphthalene degradation
Organism: an organism that the file does not name
4 reactions and 1 gene.

reaction | equation | compartment | EC | gene rule | PMID
r_1087: 1-naphthaldehyde[c]+H2O[c]+NAD[c]<=>1-naphthoic acid[c]+H+[c]+NADH[c] | 1-naphthaldehyde + H2O + NAD -> 1-naphthoic acid + H+ + NADH | cytoplasm | 1.2.1.- | ALDH22A1 [KLMA_30421] | -
r_1087_REV: 1-naphthaldehyde[c]+H2O[c]+NAD[c]<=>1-naphthoic acid[c]+H+[c]+NADH[c] (reversible) | 1-naphthoic acid + H+ + NADH -> 1-naphthaldehyde + H2O + NAD | cytoplasm | 1.2.1.- | ALDH22A1 [KLMA_30421] | -
r_1088: 2-naphthaldehyde[c]+H2O[c]+NAD[c]<=>2-naphthoic acid[c]+H+[c]+NADH[c] | 2-naphthaldehyde + H2O + NAD -> 2-naphthoic acid + H+ + NADH | cytoplasm | 1.2.1.- | ALDH22A1 [KLMA_30421] | -
r_1088_REV: 2-naphthaldehyde[c]+H2O[c]+NAD[c]<=>2-naphthoic acid[c]+H+[c]+NADH[c] (reversible) | 2-naphthoic acid + H+ + NADH -> 2-naphthaldehyde + H2O + NAD | cytoplasm | 1.2.1.- | ALDH22A1 [KLMA_30421] | -